Path2Models BMID000000141309: Starch and sucrose metabolism
Organism: Escherichia coli O157:H7 str. Sakai
34 reactions and 46 genes.
The model assigns no subsystems; reactions are grouped by the KEGG pathway of their KEGG reaction, so a group may be only a fragment of its pathway. Arrows are two-way because the pipeline did not curate directions.

- beta-D-fructofuranose 6-phosphate(2-) ⇌ alpha-D-glucose 6-phosphate(2-) in the intracellular. alpha-D-Glucose 6-phosphate ketol-isomerase (EC 5.3.1.9), encoded by ECs5008 or MetaCyc_GJFA_5011_MONOMER.
- alpha-D-glucose 6-phosphate(2-) ⇌ alpha-D-glucose 1-phosphate(2-) in the intracellular. alpha-D-Glucose 1-phosphate 1,6-phosphomutase (EC 5.4.2.10, 5.4.2.2, 5.4.2.5, 5.4.2.6, 5.4.2.8), encoded by ECs0719 or MetaCyc_GJFA_714_MONOMER.
- H(+) + diphosphate(3-) + UDP-D-glucose(2-) ⇌ H(+) + UTP (3-) + alpha-D-glucose 1-phosphate(2-) in the intracellular. UTP:alpha-D-glucose-1-phosphate uridylyltransferase (EC 2.7.7.9), encoded by ECs1738 or ECs2846 or MetaCyc_GJFA_1722_MONOMER or MetaCyc_GJFA_2809_MONOMER.
- H2O + UDP-D-glucose(2-) ⇌ 2 H(+) + UMP(2-) + alpha-D-glucose 1-phosphate(2-) in the intracellular. UDP-glucose glucophosphohydrolase (EC 3.6.1.45, 3.6.1.8, 3.6.1.9), encoded by ECs3641.
- H(+) + ATP + alpha-D-glucose 1-phosphate(2-) ⇌ diphosphate(3-) + ADP-D-glucose in the intracellular. ATP:alpha-D-glucose-1-phosphate adenylyltransferase (EC 2.7.7.27), encoded by ECs4275 or MetaCyc_GJFA_4245_MONOMER.
- linear maltodextrin + ADP ⇌ ADP-D-glucose + linear maltodextrin in the intracellular. ADP-glucose:1,4-alpha-D-glucan 4-alpha-D-glucosyltransferase (EC 2.4.1.21), encoded by ECs4274.
- linear maltodextrin ⇌ starch in the intracellular. 1,4-alpha-D-Glucan:1,4-alpha-D-glucan 6-alpha-D-(1,4-alpha-D-glucano)-transferase (EC 2.4.1.18), encoded by ECs4277.
- starch ⇌ starch + H2O in the intracellular. 1,4-alpha-D-Glucan glucanohydrolase (EC 3.2.1.1), encoded by ECs2666 or ECs4454.
- linear maltodextrin + alpha-D-glucose 1-phosphate(2-) ⇌ starch + phosphate in the intracellular. 1,4-alpha-D-Glucan:orthophosphate alpha-D-glucosyltransferase (EC 2.4.1.1), encoded by ECs4259 or ECs4273.
- alpha,alpha-trehalose ⇌ starch in the intracellular. R09995, encoded by ECs4276.
- maltose ⇌ D-glucopyranose + linear maltodextrin in the intracellular. 1,4-alpha-D-Glucan:1,4-alpha-D-glucan 4-alpha-D-glycosyltransferase (EC 2.4.1.25), encoded by ECs4258 or ECs0453 or ECs4800.
- H2O + alpha,alpha-trehalose 6-phosphate(2-) ⇌ D-glucopyranose + beta-D-glucose 6-phosphate(2-) in the intracellular. alpha,alpha-Trehalose-6-phosphate phosphoglucohydrolase (EC 3.2.1.122, 3.2.1.93), encoded by ECs4622 or ECs5216.
- beta-D-glucose 1-phosphate(2-) ⇌ beta-D-glucose 6-phosphate(2-) in the intracellular. beta-D-Glucose 1-phosphate 1,6-phosphomutase (EC 5.4.2.6), encoded by ECs1896 or MetaCyc_GJFA_1868_MONOMER.
- H2O + maltose 6'-phosphate(2-) ⇌ D-glucopyranose + beta-D-glucose 6-phosphate(2-) in the intracellular. Maltose-6'-phosphate 6-phosphoglucohydrolase (EC 3.2.1.122), encoded by ECs4622.
- alpha,alpha-trehalose + H2O ⇌ 2 D-glucopyranose in the intracellular. alpha,alpha-trehalose glucohydrolase (EC 3.2.1.28), encoded by ECs4399.
- alpha-D-glucose 1,6-bisphosphate(4-) + alpha-D-glucose ⇌ 2 alpha-D-glucose 1-phosphate(2-) in the intracellular. D-Glucose-1-phosphate:D-glucose-1-phosphate 6-phosphotransferase (EC 2.7.1.41), encoded by ECs1158.
- H(+) + alpha-D-glucose 6-phosphate(2-) + ADP ⇌ ATP + alpha-D-glucose in the intracellular. ATP:alpha-D-glucose 6-phosphotransferase (EC 2.7.1.1, 2.7.1.2), encoded by ECs3268.
- sucrose + H2O ⇌ beta-D-fructofuranose + alpha-D-glucose in the intracellular. sucrose alpha-glucohydrolase (EC 3.2.1.20, 3.2.1.21, 3.2.1.22, 3.2.1.26, 3.2.1.48), encoded by ECs0453 or ECs4800 or ECs3243.
- H2O + D-glucoside ⇌ a primary alcohol + alpha-D-glucose in the intracellular. D-Glucoside glucohydrolase (EC 3.2.1.21), encoded by ECs3019.
- maltose + H2O ⇌ 2 alpha-D-glucose in the intracellular. maltose glucohydrolase (EC 3.2.1.20), encoded by ECs0453 or ECs4800 or ECs4258.
- H2O + alpha-D-glucose 6-phosphate(2-) ⇌ phosphate + alpha-D-glucose in the intracellular. alpha-D-Glucose 6-phosphate phosphohydrolase (EC 3.1.3.9), encoded by ECs3268.
- H(+) + ADP + beta-D-fructofuranose 6-phosphate(2-) ⇌ beta-D-fructofuranose + ATP in the intracellular. ATP:D-fructose 6-phosphotransferase (EC 2.7.1.1, 2.7.1.4), encoded by ECs0444 or ECs3242 or MetaCyc_GJFA_439_MONOMER.
- H2O + Sucrose 6-phosphate ⇌ beta-D-fructofuranose + alpha-D-glucose 6-phosphate(2-) in the intracellular. Sucrose 6-phosphate fructohydrolase (EC 3.2.1.26, 3.2.1.-), encoded by ECs3243.
- H(+) + UDP + alpha,alpha-trehalose 6-phosphate(2-) ⇌ alpha-D-glucose 6-phosphate(2-) + UDP-D-glucose(2-) in the intracellular. UDPglucose:D-glucose-6-phosphate 1-alpha-D-glucosyltransferase (EC 2.4.1.15), encoded by ECs2604 or MetaCyc_GJFA_2578_MONOMER.
- H2O + UDP-D-glucose(2-) + 2 NAD(+) ⇌ 3 H(+) + 2 NADH(2-) + UDP-alpha-D-glucuronate(3-) in the intracellular. UDP-glucose:NAD+ 6-oxidoreductase (EC 1.1.1.22), encoded by ECs2829 or MetaCyc_GJFA_2793_MONOMER.
- UDP + Cellulose ⇌ UDP-D-glucose(2-) + Cellulose in the intracellular. UDP-glucose:glycogen 4-alpha-D-glucosyltransferase (EC 2.4.1.12), encoded by ECs4413.
- H2O + Cellulose ⇌ beta-D-glucose + Cellulose in the intracellular. 1,4-beta-D-Glucan glucohydrolase (EC 3.2.1.21), encoded by ECs3019.
- H2O + cellobiose ⇌ 2 beta-D-glucose in the intracellular. cellobiose glucohydrolase (EC 3.2.1.21), encoded by ECs3019.
- H2O + Cellulose ⇌ cellobiose + Cellulose in the intracellular. 1,4-(1,3;1,4)-beta-D-Glucan 4-glucanohydrolase (EC 3.2.1.4, 3.2.1.91), encoded by ECs4411.
- H2O + a pectin ⇌ methanol + Pectate in the intracellular. Pectin pectylhydrolase (EC 3.1.1.11), encoded by ECs0800.
- H2O + alpha,alpha-trehalose 6-phosphate(2-) ⇌ alpha,alpha-trehalose + phosphate in the intracellular. Trehalose-6-phosphate phosphohydrolase (EC 3.1.3.12), encoded by ECs2605 or MetaCyc_GJFA_2579_MONOMER.
- 2 H(+) + alpha,alpha-trehalose 6-phosphate(2-) + Protein histidine ⇌ alpha,alpha-trehalose + Protein N(pi)-phospho-L-histidine in the intracellular. R02780 (EC 2.7.1.69), encoded by ECs3289 or ECs5217.
- 2 H(+) + maltose 6'-phosphate(2-) + Protein histidine ⇌ maltose + Protein N(pi)-phospho-L-histidine in the intracellular. Protein-N(pai)-phosphohistidine:sugar N(pai)-phosphotransferase (EC 2.7.1.69), encoded by ECs2329 or ECs3289.
- sucrose + phosphate ⇌ sucrose 6(F)-phosphate(2-) + H2O in the intracellular. sucrose-6F-phosphate phosphohydrolase (EC 3.1.3.24), encoded by MetaCyc_GJFA_3197_MONOMER.